AGORA2 Escherichia coli KTE70: Benzoate degradation
Organism: Escherichia coli KTE70
3 reactions and 2 genes.

1. 3-oxoadipyl-CoA thiolase, EC 2.3.1.174
   CoA + 3-Oxoadipyl-CoA => Acetyl-CoA + Succinyl-CoA  (cytosol)

2. 1,2-dihydrodihydroxybenzoate dehydrogenase, EC 1.3.1.25
   cis-1,2-dihydroxycyclohexa-3,5-diene-1-carboxylate + NAD+ => Catechol + CO2 + H+ + NADH  (cytosol)
   Genes: WP_000347633.1
   MetaNetX MNXR989

3. benzoylformate carboxy-lyase
   Benzoylformate + H+ <=> Benzaldehyde + CO2  (cytosol)
   Genes: A1UC_RS02015